Carbon fixation in an organism that the file does not name
Subsystem of OptFlux repository model iLB1027_lipid, a genome-scale metabolic model of an organism that the file does not name. It holds 2 reactions and 2 genes.
The model file names no subsystems; reactions are grouped by the subsystem or pathway that their identifiers have in BiGG, VMH, KEGG or MetaCyc, so a group may be only a fragment of its pathway.

1. Pyruvate phosphate dikinase, EC 2.7.9.1
   Pyruvate + ATP + Phosphate => H+ + Phosphoenolpyruvate + Diphosphate + AMP  (chloroplast)
   Genes: G_304572

2. Phosphoenolpyruvate carboxylase
   CO2 + H2O + Phosphoenolpyruvate => Oxaloacetate + H+ + Phosphate  (chloroplast)
   Genes: G_308762

Genes: G_304572, G_308762